One subsystem of filtered-Reactions.tbl (DriesClose/Validation-PaRMMoSaHN), a genome-scale metabolic model of an organism or community that the file does not name: 16 reactions and 9 genes.

1. cellobiose glucohydrolase, EC 3.2.1.21
   H2O + CELB → 2 beta-D-Glucose  (cytosol)
   Genes: EABAIN_01065 or EABAIN_02290 or EABAIN_02920 or EABAIN_04415 or EABAIN_07255 or EABAIN_07515 or EABAIN_07675 or EABAIN_09015 or EABAIN_12540

2. cellobiose glucohydrolase, EC 3.2.1.21
   H2O + CELB → 2 D-Glucose  (cytosol)
   Genes: EABAIN_01065 or EABAIN_02290 or EABAIN_02920 or EABAIN_04415 or EABAIN_07255 or EABAIN_07515 or EABAIN_07675 or EABAIN_09015 or EABAIN_12540

3. beta-glucosidase (methyl-alpha-D-glucoside), EC 3.2.1.21
   H2O + alpha-Methyl-D-glucoside ⇌ D-Glucose + Methanol  (cytosol)
   Genes: EABAIN_01065 or EABAIN_02290 or EABAIN_02920 or EABAIN_04415 or EABAIN_07255 or EABAIN_07515 or EABAIN_07675 or EABAIN_09015 or EABAIN_12540

4. beta-glucosidase, EC 3.2.1.21
   H2O + beta-Methylglucoside ⇌ D-Glucose + Methanol  (cytosol)
   Genes: EABAIN_01065 or EABAIN_02290 or EABAIN_02920 or EABAIN_04415 or EABAIN_07255 or EABAIN_07515 or EABAIN_07675 or EABAIN_09015 or EABAIN_12540

5. beta-D-Glucosyl-2-coumarinate glucohydrolase, EC 3.2.1.21
   H2O + beta-D-Glucosyl-2-coumarinate → D-Glucose + 2-Coumarinate  (cytosol)
   Genes: EABAIN_01065 or EABAIN_02290 or EABAIN_02920 or EABAIN_04415 or EABAIN_07255 or EABAIN_07515 or EABAIN_07675 or EABAIN_09015 or EABAIN_12540

6. D-Glucoside glucohydrolase, EC 3.2.1.21
   H2O + D-Glucoside → D-Glucose + ROH  (cytosol)
   Genes: EABAIN_01065 or EABAIN_02290 or EABAIN_02920 or EABAIN_04415 or EABAIN_07255 or EABAIN_07515 or EABAIN_07675 or EABAIN_09015 or EABAIN_12540

7. Cyanoglycoside glucohydrolase, EC 3.2.1.21
   H2O + Cyanoglycoside → D-Glucose + Cyanohydrin  (cytosol)
   Genes: EABAIN_01065 or EABAIN_02290 or EABAIN_02920 or EABAIN_04415 or EABAIN_07255 or EABAIN_07515 or EABAIN_07675 or EABAIN_09015 or EABAIN_12540

8. cellobiose glucohydrolase, EC 3.2.1.21
   H2O + beta-Cellobiose → 2 beta-D-Glucose  (cytosol)
   Genes: EABAIN_01065 or EABAIN_02290 or EABAIN_02920 or EABAIN_04415 or EABAIN_07255 or EABAIN_07515 or EABAIN_07675 or EABAIN_09015 or EABAIN_12540

9. cellobiose glucohydrolase, EC 3.2.1.21
   H2O + alpha-Cellobiose → 2 ALPHA-D-GLUCOSE  (cytosol)
   Genes: EABAIN_01065 or EABAIN_02290 or EABAIN_02920 or EABAIN_04415 or EABAIN_07255 or EABAIN_07515 or EABAIN_07675 or EABAIN_09015 or EABAIN_12540

10. Cyanoglycoside glucohydrolase, EC 3.2.1.21
   H2O + Cyanoglycoside → beta-D-Glucose + Cyanohydrin  (cytosol)
   Genes: EABAIN_01065 or EABAIN_02290 or EABAIN_02920 or EABAIN_04415 or EABAIN_07255 or EABAIN_07515 or EABAIN_07675 or EABAIN_09015 or EABAIN_12540

11. Cyanoglycoside glucohydrolase, EC 3.2.1.21
   H2O + Cyanoglycoside → Cyanohydrin + ALPHA-D-GLUCOSE  (cytosol)
   Genes: EABAIN_01065 or EABAIN_02290 or EABAIN_02920 or EABAIN_04415 or EABAIN_07255 or EABAIN_07515 or EABAIN_07675 or EABAIN_09015 or EABAIN_12540

12. beta-D-Glucosyl-2-coumarinate glucohydrolase, EC 3.2.1.21
   H2O + beta-D-Glucosyl-2-coumarinate → beta-D-Glucose + 2-Coumarinate  (cytosol)
   Genes: EABAIN_01065 or EABAIN_02290 or EABAIN_02920 or EABAIN_04415 or EABAIN_07255 or EABAIN_07515 or EABAIN_07675 or EABAIN_09015 or EABAIN_12540

13. beta-D-Glucosyl-2-coumarinate glucohydrolase, EC 3.2.1.21
   H2O + beta-D-Glucosyl-2-coumarinate → 2-Coumarinate + ALPHA-D-GLUCOSE  (cytosol)
   Genes: EABAIN_01065 or EABAIN_02290 or EABAIN_02920 or EABAIN_04415 or EABAIN_07255 or EABAIN_07515 or EABAIN_07675 or EABAIN_09015 or EABAIN_12540

14. 1,4-beta-D-Glucan glucohydrolase, EC 3.2.1.21
   H2O + Cellulose → beta-D-Glucose  (cytosol)
   Genes: EABAIN_01065 or EABAIN_02290 or EABAIN_02920 or EABAIN_04415 or EABAIN_07255 or EABAIN_07515 or EABAIN_07675 or EABAIN_09015 or EABAIN_12540

15. Exo-cellobiohydrolase, EC 3.2.1.91
   H2O + Cellotetraose → 2 CELB  (extracellular space)
   Genes: EABAIN_01065 or EABAIN_02290 or EABAIN_02920 or EABAIN_04415 or EABAIN_07255 or EABAIN_07515 or EABAIN_07675 or EABAIN_09015 or EABAIN_12540

16. Extracellular cellulose degradation, EC 3.2.1.21
   499 H2O + Cellulose-e0 → 500 D-Glucose  (extracellular space)
   Genes: EABAIN_01065 or EABAIN_02290 or EABAIN_02920 or EABAIN_04415 or EABAIN_07255 or EABAIN_07515 or EABAIN_07675 or EABAIN_09015 or EABAIN_12540

Genes: EABAIN_01065, EABAIN_02290, EABAIN_02920, EABAIN_04415, EABAIN_07255, EABAIN_07515, EABAIN_07675, EABAIN_09015, EABAIN_12540

Subsystem: cellulose degradation II (fungi)